One subsystem of 2702.513 (emmamglass/bacterialvaginosis_interactions), a genome-scale metabolic model of Gardnerella vaginalis: 7 reactions and 6 genes.
The model file names no subsystems; reactions are grouped by the subsystem or pathway that their identifiers have in BiGG, VMH, KEGG or MetaCyc, so a group may be only a fragment of its pathway.
Identifiers like gva:HMPREF0424_0600 are KEGG genes, often of other species, which seem to stand in for this genome's matching genes.

1. Methenyltetrahydrofolate Cyclohydrolase, EC 3.5.4.9
   10-Formyltetrahydrofolate + H+ ⇌ 5-10-Methenyltetrahydrofolate + H2O  (cytosol)
   Genes: gva:HMPREF0424_0600

2. Methylenetetrahydrofolate Dehydrogenase (Nadp+), EC 1.5.1.5
   NADPH + 5-10-Methenyltetrahydrofolate ⇌ NADP + 5-10-Methylenetetrahydrofolate  (cytosol)
   Genes: gva:HMPREF0424_0600

3. 5-Methyltetrahydrofolate:Nad+ Oxidoreductase, EC 1.5.1.20
   NADH + H+ + 5-10-Methylenetetrahydrofolate ⇌ 5-Methyltetrahydrofolate + NAD  (cytosol)
   Genes: gva:HMPREF0424_0933

4. 5,10-methylenetetrahydrofolate reductase (FADH)-(NADP), EC 1.5.1.20
   NADPH + H+ + 5-10-Methylenetetrahydrofolate ⇌ NADP + 5-Methyltetrahydrofolate  (cytosol)
   Genes: gva:HMPREF0424_0933

5. N2-Formyl-N1-(5-phospho-D-ribosyl)glycinamide formyltransferase, EC 2.1.2.2
   2 H+ + Tetrahydrofolate + N-Formyl-GAR ⇌ GAR + H2O + 5-10-Methenyltetrahydrofolate  (cytosol)
   Genes: gva:HMPREF0424_1029

6. 10-Formyltetrahydrofolate:L-methionyl-tRNA N-formyltransferase, EC 2.1.2.9
   L-Methionyl-tRNA + 10-Formyltetrahydrofolate ⇌ N-Formylmethionyl-tRNA + H+ + Tetrahydrofolate  (cytosol)
   Genes: thep:DYI95_004580 or tmr:Tmar_0918

7. Formate--Tetrahydrofolate Ligase, EC 6.3.4.3
   Formate + ATP + Tetrahydrofolate ⇌ ADP + Phosphate + 10-Formyltetrahydrofolate  (cytosol)
   Genes: gva:HMPREF0424_1261

Subsystem: One carbon pool by folate